Lysine metabolism in Listeria monocytogenes
Subsystem of Listeria_monocytogenes_Finland_1988 (opencobra/cobratoolbox), a genome-scale metabolic model of Listeria monocytogenes. It holds 8 reactions and 7 genes.

1. Acetyl-L,L-diaminopimelate aminotransferase (ACEDIPIT)
   2-Oxoglutarate + N6-Acetyl-LL-2,6-diaminoheptanedioate ⇌ N Acetyl L 2 amino 6 oxopimelate + L-glutamate(1-)  (cytosol)
   Genes: 393127.9.peg.1020

2. N-acetyl-L,L-diaminopimelate deacetylase irreversible (DAPDAi)
   H2O + N6-Acetyl-LL-2,6-diaminoheptanedioate → LL-2,6-Diaminoheptanedioate + acetate  (cytosol)
   Genes: 393127.9.peg.1026

3. diaminopimelate epimerase (DAPE), EC 5.1.1.7
   LL-2,6-Diaminoheptanedioate ⇌ meso-2,6-Diaminoheptanedioate  (cytosol)
   Genes: 393127.9.peg.2039

4. diaminopimelate decarboxylase (DAPDC), EC 4.1.1.20
   meso-2,6-Diaminoheptanedioate + H+ → CO2 + L-lysinium(1+)  (cytosol)
   Genes: 393127.9.peg.1970

5. lysine decarboxylase (LYSDC), EC 4.1.1.18
   H+ + L-lysinium(1+) → 1,5-Diaminopentane + CO2  (cytosol)
   Genes: 393127.9.peg.2665

6. dihydrodipicolinate synthase (DHDPS)
   L-Aspartate 4-semialdehyde + pyruvate → 2,3-Dihydrodipicolinate + 2 H2O + H+  (cytosol)
   Genes: 393127.9.peg.1442

7. dihydrodipicolinate reductase (NADPH) (DHDPRy), EC 1.3.1.26
   2,3-Dihydrodipicolinate + H+ + NADPH → NADP+ + 2,3,4,5-Tetrahydrodipicolinate  (cytosol)
   Genes: 393127.9.peg.1924

8. L-2-Amino-6-oxopimelate conversion to 2,3,4,5-Tetrahydrodipicolinate (spontaneous) (L2A6ODs)
   L-2-Amino-6-oxopimelate → H2O + H+ + 2,3,4,5-Tetrahydrodipicolinate  (cytosol)